A KEGG organism pathway
Organism: Tardiphaga robiniae (Prokaryotes > Bacteria > Alphaproteobacteria > Tardiphaga) (part 5 of 9)
Projected from a reference pathway through KEGG orthologs, so not all of it need apply to this organism.

## Reaction sequence 63 (genes listed for only part of it)
4) 2-Polyprenylphenol <=> 2-Polyprenyl-6-hydroxyphenol. Reaction R08768. No gene is listed for this step.
5) 2-Polyprenyl-6-hydroxyphenol <=> 2-Polyprenyl-6-methoxyphenol. 2-Polyprenyl-6-hydroxyphenol + S-Adenosyl-L-methionine <=> 2-Polyprenyl-6-methoxyphenol + S-Adenosyl-L-homocysteine (R08769, EC 2.1.1.222). Catalysed by 2-polyprenyl-6-hydroxyphenyl methylase / 3-demethylubiquinone-9 3-methyltransferase: ubiG (HB776_21315).
6) 2-Polyprenyl-6-methoxyphenol <=> 2-Methoxy-6-all-trans-polyprenyl-1,4-benzoquinol. 2-Polyprenyl-6-methoxyphenol + Oxygen <=> 2-Methoxy-6-all-trans-polyprenyl-1,4-benzoquinol + H2O (R12658, EC 1.14.13.-). Catalysed by 2-octaprenyl-6-methoxyphenol hydroxylase: HB776_07340, HB776_23975.
7) 2-Methoxy-6-all-trans-polyprenyl-1,4-benzoquinol <=> 5-Methoxy-2-methyl-3-(all-trans-polyprenyl)benzene-1,4-diol. S-Adenosyl-L-methionine + 2-Methoxy-6-all-trans-polyprenyl-1,4-benzoquinol <=> S-Adenosyl-L-homocysteine + 5-Methoxy-2-methyl-3-(all-trans-polyprenyl)benzene-1,4-diol (R09737, EC 2.1.1.201). Catalysed by demethylmenaquinone methyltransferase / 2-methoxy-6-polyprenyl-1,4-benzoquinol methylase: ubiE (HB776_24800).
8) 5-Methoxy-2-methyl-3-(all-trans-polyprenyl)benzene-1,4-diol <=> 3-Demethylubiquinol. Reaction R12067. No gene is listed for this step.
9) 3-Demethylubiquinol <=> Ubiquinol. S-Adenosyl-L-methionine + 3-Demethylubiquinol <=> S-Adenosyl-L-homocysteine + Ubiquinol (R12657, EC 2.1.1.64). Catalysed by 2-polyprenyl-6-hydroxyphenyl methylase / 3-demethylubiquinone-9 3-methyltransferase: ubiG.

## Reaction sequence 64 (genes listed for only part of it)
1) D-Erythrose 4-phosphate <=> 4-Phospho-D-erythronate. Reaction R01825. No gene is listed for this step.
2) 4-Phospho-D-erythronate <=> 2-Oxo-3-hydroxy-4-phosphobutanoate. Reaction R04210. No gene is listed for this step.
3) 2-Oxo-3-hydroxy-4-phosphobutanoate <=> O-Phospho-4-hydroxy-L-threonine. O-Phospho-4-hydroxy-L-threonine + 2-Oxoglutarate <=> 2-Oxo-3-hydroxy-4-phosphobutanoate + L-Glutamate (R05085, EC 2.6.1.52). Catalysed by phosphoserine aminotransferase: HB776_30330.
4) O-Phospho-4-hydroxy-L-threonine <=> 2-Amino-3-oxo-4-phosphonooxybutyrate. O-Phospho-4-hydroxy-L-threonine + NAD+ <=> 2-Amino-3-oxo-4-phosphonooxybutyrate + NADH + H+ (R05681, EC 1.1.1.262). Catalysed by 4-hydroxythreonine-4-phosphate dehydrogenase: pdxA (HB776_10235).
5) 2-Amino-3-oxo-4-phosphonooxybutyrate <=> 3-Amino-2-oxopropyl phosphate. 2-Amino-3-oxo-4-phosphonooxybutyrate <=> 3-Amino-2-oxopropyl phosphate + CO2 (R07406, EC 1.1.1.262). Catalysed by 4-hydroxythreonine-4-phosphate dehydrogenase: pdxA.
6) 3-Amino-2-oxopropyl phosphate <=> Pyridoxine phosphate. 3-Amino-2-oxopropyl phosphate + 1-Deoxy-D-xylulose 5-phosphate <=> Pyridoxine phosphate + Orthophosphate + 2 H2O (R05838, EC 2.6.99.2). Catalysed by pyridoxine 5-phosphate synthase: HB776_11120.
7) Pyridoxine phosphate <=> Pyridoxal phosphate. Pyridoxine phosphate + Oxygen <=> Hydrogen peroxide + Pyridoxal phosphate (R00278, EC 1.4.3.5). Catalysed by pyridoxamine 5'-phosphate oxidase: pdxH (HB776_16245).

## Reaction sequence 65 (genes listed for only part of it)
1) Xanthine <=> Urate. Reaction R02103 (HB776_04735, HB776_16740, HB776_04730, HB776_16745, HB776_04725, HB776_16750), as in step 7 of reaction sequence 23.
2) Urate <=> 5-Hydroxyisourate. Urate + Oxygen + H2O <=> 5-Hydroxyisourate + Hydrogen peroxide (R02106, EC 1.7.3.3). Catalysed by urate oxidase: pucL (HB776_14910). Alternatively: Urate + NADH + H+ + Oxygen <=> 5-Hydroxyisourate + NAD+ + H2O (R09514, EC 1.14.13.113). Catalysed by FAD-dependent urate hydroxylase: HB776_00850.
3) 5-Hydroxyisourate <=> 5-Hydroxy-2-oxo-4-ureido-2,5-dihydro-1H-imidazole-5-carboxylate. Reaction R06601. No gene is listed for this step.
4) 5-Hydroxy-2-oxo-4-ureido-2,5-dihydro-1H-imidazole-5-carboxylate <=> (S)-Allantoin. 5-Hydroxy-2-oxo-4-ureido-2,5-dihydro-1H-imidazole-5-carboxylate <=> (S)-Allantoin + CO2 (R06604, EC 4.1.1.97). Catalysed by 2-oxo-4-hydroxy-4-carboxy-5-ureidoimidazoline decarboxylase: uraD (HB776_14925).
5) (S)-Allantoin <=> Allantoate. (S)-Allantoin + H2O <=> Allantoate (R02425, EC 3.5.2.5). Catalysed by allantoinase: HB776_18490; allantoinase: HB776_13835, puuE (HB776_14930).
6) Allantoate <=> Urea. Reaction R02422. No gene is listed for this step.

## Reaction sequence 66 (genes listed for only part of it)
1) D-Glucose 1-phosphate <=> ADP-glucose. Reaction R00948. No gene is listed for this step.
2) ADP-glucose <=> Amylose. ADP-glucose + Amylose <=> ADP + Amylose (R02421, EC 2.4.1.21). Catalysed by starch synthase: glgA (HB776_15220).
3) Amylose <=> Starch (R02110, EC 2.4.1.18). Catalysed by 1,4-alpha-glucan branching enzyme: glgB (HB776_01460).
4) Starch <=> Maltodextrin. Starch + n H2O <=> (n+1) Maltodextrin (R11261, EC 3.2.1.68). Catalysed by isoamylase: glgX (HB776_01455), glgX (HB776_19090).
5) Maltodextrin <=> 1-alpha-D-[(1->4)-alpha-D-Glucosyl](n-1)-alpha-D-glucopyranoside (R01824, EC 5.4.99.15). Catalysed by (1->4)-alpha-D-glucan 1-alpha-D-glucosylmutase: treY (HB776_01445).
6) 1-alpha-D-[(1->4)-alpha-D-Glucosyl](n-1)-alpha-D-glucopyranoside <=> alpha,alpha-Trehalose. 1-alpha-D-[(1->4)-alpha-D-Glucosyl](n-1)-alpha-D-glucopyranoside + H2O <=> alpha,alpha-Trehalose + Maltodextrin (R11256, EC 3.2.1.141). Catalysed by maltooligosyltrehalose trehalohydrolase: treZ (HB776_01450).

## Reaction sequence 67 (genes listed for only part of it)
1) Oxaloacetate + Propanoyl-CoA <=> 2-Methylcitrate. Reaction R00931. No gene is listed for this step.
2) 2-Methylcitrate <=> 2-Methyl-trans-aconitate. Reaction R11263. No gene is listed for this step.
3) 2-Methyl-trans-aconitate <=> (Z)-But-2-ene-1,2,3-tricarboxylate. Reaction R11264. No gene is listed for this step.
4) (Z)-But-2-ene-1,2,3-tricarboxylate <=> (2S,3R)-3-Hydroxybutane-1,2,3-tricarboxylate. (2S,3R)-3-Hydroxybutane-1,2,3-tricarboxylate <=> (Z)-But-2-ene-1,2,3-tricarboxylate + H2O (R04425, EC 4.2.1.99). Catalysed by aconitate hydratase 2 / 2-methylisocitrate dehydratase: HB776_10765; aconitate hydratase A / 2-methylisocitrate dehydratase: acnA.
5) (2S,3R)-3-Hydroxybutane-1,2,3-tricarboxylate <=> Succinate. (2S,3R)-3-Hydroxybutane-1,2,3-tricarboxylate <=> Pyruvate + Succinate (R00409, EC 4.1.3.30). Catalysed by isocitrate/methylisocitrate lyase: HB776_16345.
6) Succinate <=> Fumarate. Reaction R02164 (HB776_25110, HB776_25115, sdhC, sdhD), as in step 8 of reaction sequence 6.
7) Fumarate <=> (S)-Malate. Reaction R01082 (HB776_14260, fumC, HB776_08585), as in step 9 of reaction sequence 6.
8) (S)-Malate <=> Oxaloacetate. Reaction R00342 (mdh), as in step 10 of reaction sequence 6.

## Reaction sequence 68 (genes listed for only part of it)
1) Uracil <=> 5,6-Dihydrouracil. Reaction R00978 or R00977. No gene is listed for this step.
2) 5,6-Dihydrouracil <=> 3-Ureidopropionate. 5,6-Dihydrouracil + H2O <=> 3-Ureidopropionate (R02269, EC 3.5.2.2). Catalysed by dihydropyrimidinase: hydA (HB776_00690), hydA (HB776_00890).
3) 3-Ureidopropionate <=> beta-Alanine. 3-Ureidopropionate + H2O <=> beta-Alanine + CO2 + Ammonia (R00905, EC 3.5.1.6). Catalysed by beta-ureidopropionase / N-carbamoyl-L-amino-acid hydrolase: HB776_15040, HB776_28625.
4) New starting compound: Thymine <=> (R)-5,6-Dihydrothymine. Reaction R01415 or R11026. No gene is listed for this step.
5) (R)-5,6-Dihydrothymine <=> (R)-3-Ureidoisobutyrate. (R)-5,6-Dihydrothymine + H2O <=> (R)-3-Ureidoisobutyrate (R03055, EC 3.5.2.2). Catalysed by dihydropyrimidinase: hydA.
6) (R)-3-Ureidoisobutyrate <=> (R)-3-Amino-2-methylpropanoate. (R)-3-Ureidoisobutyrate + H2O <=> (R)-3-Amino-2-methylpropanoate + CO2 + Ammonia (R04666, EC 3.5.1.6). Catalysed by beta-ureidopropionase / N-carbamoyl-L-amino-acid hydrolase: HB776_15040, HB776_28625.

## Reaction sequence 69 (genes listed for only part of it)
1) Sedoheptulose 7-phosphate <=> D-glycero-beta-D-manno-Heptose 7-phosphate (R05645, EC 5.3.1.28). Catalysed by D-sedoheptulose 7-phosphate isomerase: HB776_03160.
2) D-glycero-beta-D-manno-Heptose 7-phosphate <=> D-glycero-beta-D-manno-Heptose 1,7-bisphosphate. ATP + D-glycero-beta-D-manno-Heptose 7-phosphate <=> ADP + D-glycero-beta-D-manno-Heptose 1,7-bisphosphate (R05646, EC 2.7.1.167). Catalysed by D-beta-D-heptose 7-phosphate kinase / D-beta-D-heptose 1-phosphate adenosyltransferase: rfaE1 (HB776_03475).
3) D-glycero-beta-D-manno-Heptose 1,7-bisphosphate <=> D-glycero-beta-D-manno-Heptose 1-phosphate. Reaction R05647. No gene is listed for this step.
4) D-glycero-beta-D-manno-Heptose 1-phosphate <=> ADP-D-glycero-beta-D-manno-heptose. ATP + D-glycero-beta-D-manno-Heptose 1-phosphate <=> Diphosphate + ADP-D-glycero-beta-D-manno-heptose (R05644, EC 2.7.7.70). Catalysed by D-beta-D-heptose 7-phosphate kinase / D-beta-D-heptose 1-phosphate adenosyltransferase: rfaE1.
5) ADP-D-glycero-beta-D-manno-heptose <=> ADP-L-glycero-beta-D-manno-heptose (R05176, EC 5.1.3.20). Catalysed by ADP-L-glycero-D-manno-heptose 6-epimerase: rfaD (HB776_03470).

## Reaction sequence 70 (genes listed for only part of it)
1) L-Tyrosine <=> 3-(4-Hydroxyphenyl)pyruvate. L-Tyrosine + 2-Oxoglutarate <=> 3-(4-Hydroxyphenyl)pyruvate + L-Glutamate (R00734, EC 2.6.1.1, 2.6.1.9). Catalysed by aspartate aminotransferase: HB776_30245; histidinol-phosphate aminotransferase: HB776_09300, HB776_20610.
2) 3-(4-Hydroxyphenyl)pyruvate <=> Homogentisate. 3-(4-Hydroxyphenyl)pyruvate + Oxygen <=> Homogentisate + CO2 (R02521, EC 1.13.11.27). Catalysed by 4-hydroxyphenylpyruvate dioxygenase: hppD (HB776_26080).
3) Homogentisate <=> 4-Maleylacetoacetate. Homogentisate + Oxygen <=> 4-Maleylacetoacetate (R02519, EC 1.13.11.5). Catalysed by homogentisate 1,2-dioxygenase: HB776_26065.
4) 4-Maleylacetoacetate <=> 4-Fumarylacetoacetate (R03181, EC 5.2.1.2). Catalysed by maleylacetoacetate isomerase: maiA (HB776_25250).
5) 4-Fumarylacetoacetate <=> Acetoacetate + Fumarate. Reaction R01364. No gene is listed for this step.

## Reaction sequence 71 (genes listed for only part of it)
1) L-Histidine <=> Urocanate. L-Histidine <=> Urocanate + Ammonia (R01168, EC 4.3.1.3). Catalysed by histidine ammonia-lyase: hutH (HB776_23040).
2) Urocanate <=> 4-Imidazolone-5-propanoate. 4-Imidazolone-5-propanoate <=> Urocanate + H2O (R02914, EC 4.2.1.49). Catalysed by urocanate hydratase: HB776_18500, HB776_26830.
3) 4-Imidazolone-5-propanoate <=> N-Formimino-L-glutamate. 4-Imidazolone-5-propanoate + H2O <=> N-Formimino-L-glutamate (R02288, EC 3.5.2.7). Catalysed by imidazolonepropionase: HB776_26835.
4) N-Formimino-L-glutamate <=> N-Formyl-L-glutamate. N-Formimino-L-glutamate + H2O <=> N-Formyl-L-glutamate + Ammonia (R02286, EC 3.5.3.13). Catalysed by formimidoylglutamate deiminase: HB776_26840.
5) N-Formyl-L-glutamate <=> L-Glutamate. Reaction R00525. No gene is listed for this step.

## Reaction sequence 72 (genes listed for only part of it)
1) L-Valine <=> 3-Methyl-2-oxobutanoic acid. Reaction R01214 (HB776_29965), as in step 5 of reaction sequence 7.
2) 3-Methyl-2-oxobutanoic acid <=> 2-Dehydropantoate. 5,10-Methylenetetrahydrofolate + 3-Methyl-2-oxobutanoic acid + H2O <=> Tetrahydrofolate + 2-Dehydropantoate (R01226, EC 2.1.2.11). Catalysed by 3-methyl-2-oxobutanoate hydroxymethyltransferase: panB (HB776_10515).
3) 2-Dehydropantoate <=> (R)-Pantoate. (R)-Pantoate + NADP+ <=> 2-Dehydropantoate + NADPH + H+ (R02472, EC 1.1.1.169). Catalysed by 2-dehydropantoate 2-reductase: HB776_21500, panE (HB776_23915), HB776_29815.
4) New starting compound: L-Aspartate <=> beta-Alanine. Reaction R00489. No gene is listed for this step.
5) (R)-Pantoate + beta-Alanine <=> Pantothenate. ATP + (R)-Pantoate + beta-Alanine <=> AMP + Diphosphate + Pantothenate (R02473, EC 6.3.2.1). Catalysed by pantoate--beta-alanine ligase: HB776_11555.

## Reaction sequence 73
1) Sulfate <=> Adenylyl sulfate. ATP + Sulfate <=> Diphosphate + Adenylyl sulfate (R00529, EC 2.7.7.4). Catalysed by bifunctional enzyme CysN/CysC: cysC (HB776_07385).
2) Adenylyl sulfate <=> 3'-Phosphoadenylyl sulfate. ATP + Adenylyl sulfate <=> ADP + 3'-Phosphoadenylyl sulfate (R00509, EC 2.7.1.25). Catalysed by bifunctional enzyme CysN/CysC: cysC.
3) 3'-Phosphoadenylyl sulfate <=> Sulfite. Thioredoxin + 3'-Phosphoadenylyl sulfate <=> Thioredoxin disulfide + Sulfite + Adenosine 3',5'-bisphosphate (R02021, EC 1.8.4.8). Catalysed by phosphoadenosine phosphosulfate reductase: HB776_07375.
4) Sulfite <=> Hydrogen sulfide. Hydrogen sulfide + 3 NADP+ + 3 H2O <=> Sulfite + 3 NADPH + 3 H+ (R00858, EC 1.8.1.2). Catalysed by sulfite reductase (NADPH) flavoprotein alpha-component: HB776_07395; sulfite reductase (NADPH) hemoprotein beta-component: HB776_15830.

## Reaction sequence 74 (genes listed for only part of it)
1) D-Galactonate <=> 2-Dehydro-3-deoxy-D-galactonate. Reaction R03033. No gene is listed for this step.
2) 2-Dehydro-3-deoxy-D-galactonate <=> 2-Dehydro-3-deoxy-6-phospho-D-galactonate. ATP + 2-Dehydro-3-deoxy-D-galactonate <=> ADP + 2-Dehydro-3-deoxy-6-phospho-D-galactonate (R03387, EC 2.7.1.58). Catalysed by 2-dehydro-3-deoxygalactonokinase: HB776_24520.
3) 2-Dehydro-3-deoxy-6-phospho-D-galactonate <=> D-Glyceraldehyde 3-phosphate. 2-Dehydro-3-deoxy-6-phospho-D-galactonate <=> Pyruvate + D-Glyceraldehyde 3-phosphate (R01064, EC 4.1.2.21). Catalysed by 2-dehydro-3-deoxyphosphogalactonate aldolase: HB776_24515.
4) D-Glyceraldehyde 3-phosphate <=> 3-Phospho-D-glyceroyl phosphate. Reaction R01061 (gap), as in step 3 of reaction sequence 3.
5) 3-Phospho-D-glyceroyl phosphate <=> 3-Phospho-D-glycerate. Reaction R01512 (HB776_15670), as in step 2 of reaction sequence 3.

## Reaction sequence 75 (genes listed for only part of it)
1) D-Gluconic acid <=> 2-Dehydro-3-deoxy-D-gluconate. Reaction R01538. No gene is listed for this step.
2) 2-Dehydro-3-deoxy-D-gluconate <=> 2-Dehydro-3-deoxy-6-phospho-D-gluconate. ATP + 2-Dehydro-3-deoxy-D-gluconate <=> ADP + 2-Dehydro-3-deoxy-6-phospho-D-gluconate (R01541, EC 2.7.1.45). Catalysed by 2-dehydro-3-deoxygluconokinase: HB776_05340.
3) 2-Dehydro-3-deoxy-6-phospho-D-gluconate <=> D-Glyceraldehyde 3-phosphate + Pyruvate (R05605, EC 4.1.2.14). Catalysed by 2-dehydro-3-deoxyphosphogluconate aldolase / (4S)-4-hydroxy-2-oxoglutarate aldolase: eda (HB776_05345).
4) D-Glyceraldehyde 3-phosphate <=> 3-Phospho-D-glyceroyl phosphate. Reaction R01061 (gap), as in step 3 of reaction sequence 3.
5) 3-Phospho-D-glyceroyl phosphate <=> 3-Phospho-D-glycerate. Reaction R01512 (HB776_15670), as in step 2 of reaction sequence 3.

## Reaction sequence 76 (genes listed for only part of it)
1) Acetyl-CoA <=> Acetoacetyl-CoA. Reaction R00238 (HB776_05350, HB776_05730, HB776_06040, HB776_09600, HB776_16170, HB776_26500, HB776_26780, HB776_27745, HB776_27910, HB776_28710, HB776_30710), as in step 28 of reaction sequence 2.
2) Acetoacetyl-CoA + Acetyl-CoA <=> (S)-3-Hydroxy-3-methylglutaryl-CoA. Reaction R01978. No gene is listed for this step.
3) (S)-3-Hydroxy-3-methylglutaryl-CoA <=> Acetoacetate + Acetyl-CoA. Reaction R01360 (HB776_08310), as in step 8 of reaction sequence 62.
4) Acetoacetate <=> (R)-3-Hydroxybutanoate. (R)-3-Hydroxybutanoate + NAD+ <=> Acetoacetate + NADH + H+ (R01361, EC 1.1.1.30). Catalysed by 3-hydroxybutyrate dehydrogenase: HB776_15790, HB776_20965.
5) From the product of step 3: Acetoacetate <=> Acetone. Acetoacetate <=> Acetone + CO2 (R01366, EC 4.1.1.4). Catalysed by acetoacetate decarboxylase: HB776_20345, HB776_20960.

## Reaction sequence 77 (genes listed for only part of it)
1) Uracil <=> (Z)-3-Ureidoacrylate peracid. Uracil + Reduced FMN + Oxygen <=> (Z)-3-Ureidoacrylate peracid + FMN (R09936, EC 1.14.99.46). Catalysed by pyrimidine oxygenase: rutA (HB776_24815).
2) (Z)-3-Ureidoacrylate peracid <=> (Z)-3-Peroxyaminoacrylate. (Z)-3-Ureidoacrylate peracid + H2O <=> (Z)-3-Peroxyaminoacrylate + Carbamate (R09947, EC 3.5.1.110). Catalysed by ureidoacrylate peracid hydrolase: rutB (HB776_23755).
3) (Z)-3-Peroxyaminoacrylate <=> Aminoacrylate (R09982). Catalysed by aminoacrylate peracid reductase: rutC (HB776_23760).
4) Aminoacrylate <=> 3-Oxopropanoate. Aminoacrylate + H2O <=> 3-Oxopropanoate + Ammonia (R09983, EC 3.5.1.-). Catalysed by aminoacrylate hydrolase: rutD (HB776_23770).
5) 3-Oxopropanoate <=> 3-Hydroxypropanoate. Reaction R09289. No gene is listed for this step.

## Reaction sequence 78 (genes listed for only part of it)
1) Betaine <=> N,N-Dimethylglycine. Reaction R13016. No gene is listed for this step.
2) N,N-Dimethylglycine <=> Sarcosine. Reaction R01564 or R01565 or R13028. No gene is listed for this step.
3) Sarcosine <=> Glycine. Sarcosine + H2O + Oxygen <=> Glycine + Formaldehyde + Hydrogen peroxide (R00610, EC 1.5.3.1). Catalysed by sarcosine oxidase, subunit alpha: HB776_25460; sarcosine oxidase, subunit beta: HB776_25450; sarcosine oxidase, subunit delta: HB776_25455; sarcosine oxidase, subunit gamma: HB776_25465. Alternatively: Sarcosine + Tetrahydrofolate + Oxygen <=> Glycine + 5,10-Methylenetetrahydrofolate + Hydrogen peroxide (R12967, EC 1.5.3.24). Catalysed by sarcosine oxidase, subunit alpha: HB776_25460; sarcosine oxidase, subunit beta: HB776_25450; sarcosine oxidase, subunit delta: HB776_25455; sarcosine oxidase, subunit gamma: HB776_25465.
4) Glycine <=> L-Serine. Reaction R00945 (HB776_10910, HB776_25475), as in step 6 of reaction sequence 50.
5) L-Serine <=> Pyruvate. L-Serine <=> Pyruvate + Ammonia (R00220, EC 4.3.1.17, 4.3.1.19). Catalysed by L-serine dehydratase: HB776_25470; threonine dehydratase: ilvA (HB776_05995), HB776_14595.

## Reaction sequence 79 (genes listed for only part of it)
1) L-Glutamate <=> 4-Aminobutanoate. Reaction R00261. No gene is listed for this step.
2) 4-Aminobutanoate <=> Succinate semialdehyde. 4-Aminobutanoate + 2-Oxoglutarate <=> Succinate semialdehyde + L-Glutamate (R01648, EC 2.6.1.19). Catalysed by 4-aminobutyrate aminotransferase / (S)-3-amino-2-methylpropionate transaminase / 5-aminovalerate transaminase: gabT (HB776_28905).
3) Succinate semialdehyde <=> Succinate. Succinate semialdehyde + NAD+ + H2O <=> Succinate + NADH + H+ (R00713, EC 1.2.1.16). Catalysed by succinate-semialdehyde dehydrogenase / glutarate-semialdehyde dehydrogenase: HB776_23355. Alternatively: Succinate semialdehyde + NADP+ + H2O <=> Succinate + NADPH + H+ (R00714, EC 1.2.1.16, 1.2.1.79). Catalysed by succinate-semialdehyde dehydrogenase / glutarate-semialdehyde dehydrogenase: HB776_23355.

## Reaction sequence 80 (genes listed for only part of it)
1) L-Methionine <=> S-Adenosyl-L-methionine. Orthophosphate + Diphosphate + S-Adenosyl-L-methionine <=> ATP + L-Methionine + H2O (R00177, EC 2.5.1.6). Catalysed by S-adenosylmethionine synthetase: HB776_03410.
2) S-Adenosyl-L-methionine <=> S-Adenosyl-L-homocysteine. S-Adenosyl-L-methionine + DNA cytosine <=> S-Adenosyl-L-homocysteine + 5-Methylcytosine in DNA (R04858, EC 2.1.1.37). Catalysed by DNA (cytosine-5)-methyltransferase 1: HB776_03380.
3) S-Adenosyl-L-homocysteine <=> L-Homocysteine. S-Adenosyl-L-homocysteine + H2O <=> Adenosine + L-Homocysteine (R00192, EC 3.13.2.1). Catalysed by adenosylhomocysteinase: HB776_03415.
4) L-Serine + L-Homocysteine <=> L-Cystathionine. Reaction R01290. No gene is listed for this step.

## Reaction sequence 81 (genes listed for only part of it)
1) D-Ribulose 5-phosphate <=> D-Arabinose 5-phosphate. D-Arabinose 5-phosphate <=> D-Ribulose 5-phosphate (R01530, EC 5.3.1.13). Catalysed by arabinose-5-phosphate isomerase: HB776_20270.
2) D-Arabinose 5-phosphate <=> 3-Deoxy-D-manno-octulosonate 8-phosphate. 3-Deoxy-D-manno-octulosonate 8-phosphate + Orthophosphate <=> Phosphoenolpyruvate + D-Arabinose 5-phosphate + H2O (R03254, EC 2.5.1.55). Catalysed by 2-dehydro-3-deoxyphosphooctonate aldolase (KDO 8-P synthase): kdsA (HB776_06780).
3) 3-Deoxy-D-manno-octulosonate 8-phosphate <=> 3-Deoxy-D-manno-octulosonate. Reaction R03350. No gene is listed for this step.
4) 3-Deoxy-D-manno-octulosonate <=> CMP-3-deoxy-D-manno-octulosonate. CTP + 3-Deoxy-D-manno-octulosonate <=> Diphosphate + CMP-3-deoxy-D-manno-octulosonate (R03351, EC 2.7.7.38). Catalysed by 3-deoxy-manno-octulosonate cytidylyltransferase (CMP-KDO synthetase): HB776_30775.

## Reaction sequence 82 (genes listed for only part of it)
1) Tetrahydrofolate <=> 5,10-Methylenetetrahydrofolate. Reaction R00945 (HB776_10910, HB776_25475), as in step 6 of reaction sequence 50.
2) 5,10-Methylenetetrahydrofolate <=> 5,10-Methenyltetrahydrofolate. 5,10-Methylenetetrahydrofolate + NADP+ <=> 5,10-Methenyltetrahydrofolate + NADPH (R01220, EC 1.5.1.5). Catalysed by methylenetetrahydrofolate dehydrogenase (NADP+) / methenyltetrahydrofolate cyclohydrolase: HB776_18120, folD (HB776_25285).
3) 5,10-Methenyltetrahydrofolate <=> 10-Formyltetrahydrofolate. 5,10-Methenyltetrahydrofolate + H2O <=> 10-Formyltetrahydrofolate + H+ (R01655, EC 3.5.4.9). Catalysed by methylenetetrahydrofolate dehydrogenase (NADP+) / methenyltetrahydrofolate cyclohydrolase: HB776_18120, folD.
4) 10-Formyltetrahydrofolate <=> Tetrahydrofolate. Reaction R00943. No gene is listed for this step.

## Reaction sequence 83 (genes listed for only part of it)
1) Pyruvate <=> (R)-2-Methylmalate. Reaction R07399. No gene is listed for this step.
2) (R)-2-Methylmalate <=> 2-Methylmaleate. (R)-2-Methylmalate <=> 2-Methylmaleate + H2O (R03896, EC 4.2.1.35). Catalysed by 3-isopropylmalate/(R)-2-methylmalate dehydratase large subunit: leuC; 3-isopropylmalate/(R)-2-methylmalate dehydratase small subunit: leuD.
3) 2-Methylmaleate <=> D-erythro-3-Methylmalate. 2-Methylmaleate + H2O <=> D-erythro-3-Methylmalate (R03898, EC 4.2.1.35). Catalysed by 3-isopropylmalate/(R)-2-methylmalate dehydratase large subunit: leuC; 3-isopropylmalate/(R)-2-methylmalate dehydratase small subunit: leuD.
4) D-erythro-3-Methylmalate <=> 2-Oxobutanoate. 2-Oxobutanoate + CO2 + NADH + H+ <=> D-erythro-3-Methylmalate + NAD+ (R00994, EC 1.1.1.85). Catalysed by 3-isopropylmalate dehydrogenase: leuB.

## Reaction sequence 84 (genes listed for only part of it)
1) Nicotinate <=> 6-Hydroxynicotinate. Reaction R09473. No gene is listed for this step.
2) 6-Hydroxynicotinate <=> 2,5-Dihydroxypyridine. 6-Hydroxynicotinate + NADH + Oxygen + H+ <=> 2,5-Dihydroxypyridine + NAD+ + CO2 + H2O (R08764, EC 1.14.13.114). Catalysed by 6-hydroxynicotinate 3-monooxygenase: HB776_13840.
3) 2,5-Dihydroxypyridine <=> N-Formylmaleamic acid. 2,5-Dihydroxypyridine + Oxygen <=> N-Formylmaleamic acid (R09125, EC 1.13.11.9). Catalysed by 2,5-dihydroxypyridine 5,6-dioxygenase: HB776_11430.
4) N-Formylmaleamic acid <=> Maleamate. Reaction R09126. No gene is listed for this step.
5) Maleamate <=> Maleic acid. Reaction R03540. No gene is listed for this step.
6) Maleic acid <=> Fumarate (R01087, EC 5.2.1.1). Catalysed by maleate isomerase: HB776_00885.

## Reaction sequence 85 (genes listed for only part of it)
1) L-Ornithine <=> L-Glutamate 5-semialdehyde. L-Ornithine + 2-Oxoglutarate <=> L-Glutamate 5-semialdehyde + L-Glutamate (R00667, EC 2.6.1.13). Catalysed by ornithine--oxo-acid transaminase: hpnO (HB776_13725).
2) L-Glutamate 5-semialdehyde <=> (S)-1-Pyrroline-5-carboxylate. L-Glutamate 5-semialdehyde <=> (S)-1-Pyrroline-5-carboxylate + H2O (R03314). Non-enzymatic.
3) (S)-1-Pyrroline-5-carboxylate <=> L-Proline. L-Proline + NAD+ <=> (S)-1-Pyrroline-5-carboxylate + NADH + H+ (R01248, EC 1.5.1.2). Catalysed by pyrroline-5-carboxylate reductase: HB776_29985. Alternatively: Reaction R01251 (HB776_29985), as in step 4 of reaction sequence 37.
4) L-Proline <=> (S)-1-Pyrroline-5-carboxylate. Reaction R01253. No gene is listed for this step.

## Reaction sequence 86 (genes listed for only part of it)
1) GMP <=> Guanosine. GMP + H2O <=> Guanosine + Orthophosphate (R01227, EC 3.1.3.5). Catalysed by 5'-nucleotidase: HB776_18935; 5'/3'-nucleotidase: surE.
2) Guanosine <=> Guanine. Guanosine + Orthophosphate <=> Guanine + alpha-D-Ribose 1-phosphate (R02147, EC 2.4.2.1). Catalysed by purine-nucleoside/S-methyl-5'-thioadenosine phosphorylase / adenosine deaminase: pgeF.
3) Guanine <=> Xanthine. Reaction R01676. No gene is listed for this step.
4) Xanthine <=> Urate. Reaction R02103 (HB776_04735, HB776_16740, HB776_04730, HB776_16745, HB776_04725, HB776_16750), as in step 7 of reaction sequence 23.

## Reaction sequence 87 (genes listed for only part of it)
1) 5-(2-Hydroxyethyl)-4-methylthiazole <=> 4-Methyl-5-(2-phosphooxyethyl)thiazole. Reaction R04448. No gene is listed for this step.
2) New starting compound: 4-Amino-5-hydroxymethyl-2-methylpyrimidine <=> 4-Amino-2-methyl-5-(phosphooxymethyl)pyrimidine. ATP + 4-Amino-5-hydroxymethyl-2-methylpyrimidine <=> ADP + 4-Amino-2-methyl-5-(phosphooxymethyl)pyrimidine (R03471, EC 2.7.1.49). Catalysed by hydroxymethylpyrimidine/phosphomethylpyrimidine kinase: thiD.
3) 4-Amino-2-methyl-5-(phosphooxymethyl)pyrimidine <=> 4-Amino-5-hydroxymethyl-2-methylpyrimidine diphosphate. Reaction R04509 (thiD), as in step 7 of reaction sequence 61.
4) 4-Amino-5-hydroxymethyl-2-methylpyrimidine diphosphate + 4-Methyl-5-(2-phosphooxyethyl)thiazole <=> Thiamin monophosphate. 4-Amino-5-hydroxymethyl-2-methylpyrimidine diphosphate + 4-Methyl-5-(2-phosphooxyethyl)thiazole <=> Diphosphate + Thiamin monophosphate (R03223, EC 2.5.1.3). Catalysed by thiamine-phosphate pyrophosphorylase: HB776_01970, HB776_15690.

## Reaction sequence 88 (genes listed for only part of it)
1) S,S-Dimethyl-beta-propiothetin <=> 3-(Methylthio)propanoate. Reaction R10333. No gene is listed for this step.
2) 3-(Methylthio)propanoate <=> 3-(Methylthio)propanoyl-CoA. ATP + 3-(Methylthio)propanoate + CoA <=> AMP + Diphosphate + 3-(Methylthio)propanoyl-CoA (R10820, EC 6.2.1.44). Catalysed by 3-(methylthio)propionyl---CoA ligase: HB776_07635, HB776_16270.
3) 3-(Methylthio)propanoyl-CoA <=> 3-(Methylthio)acryloyl-CoA. 3-(Methylthio)propanoyl-CoA + Acceptor <=> 3-(Methylthio)acryloyl-CoA + Reduced acceptor (R11130, EC 1.3.99.41). Catalysed by 3-(methylsulfanyl)propanoyl-CoA dehydrogenase: HB776_18925, HB776_26495.
4) 3-(Methylthio)acryloyl-CoA <=> Methanethiol + Acetaldehyde. 3-(Methylthio)acryloyl-CoA + 2 H2O <=> Acetaldehyde + Methanethiol + CoA + CO2 (R10936, EC 4.2.1.155). Catalysed by (methylthio)acryloyl-CoA hydratase: HB776_16035.

## Reaction sequence 89 (genes listed for only part of it)
1) Dimethylallyl diphosphate + Isopentenyl diphosphate <=> Geranyl diphosphate. Dimethylallyl diphosphate + Isopentenyl diphosphate <=> Diphosphate + Geranyl diphosphate (R01658, EC 2.5.1.1). Catalysed by farnesyl diphosphate synthase: HB776_27625.
2) Geranyl diphosphate + Isopentenyl diphosphate <=> trans,trans-Farnesyl diphosphate. Geranyl diphosphate + Isopentenyl diphosphate <=> Diphosphate + trans,trans-Farnesyl diphosphate (R02003, EC 2.5.1.10). Catalysed by farnesyl diphosphate synthase: HB776_27625.
3) trans,trans-Farnesyl diphosphate + Isopentenyl diphosphate <=> Geranylgeranyl diphosphate. Reaction R02061. No gene is listed for this step.

## Reaction sequence 90 (genes listed for only part of it)
1) Putrescine <=> N-Acetylputrescine. Reaction R01156. No gene is listed for this step.
2) N-Acetylputrescine <=> N4-Acetylaminobutanal. N-Acetylputrescine + H2O + Oxygen <=> N4-Acetylaminobutanal + Ammonia + Hydrogen peroxide (R04025, EC 1.4.3.4). Catalysed by monoamine oxidase: HB776_25255.
3) N4-Acetylaminobutanal <=> 4-Acetamidobutanoate. N4-Acetylaminobutanal + NAD+ + H2O <=> 4-Acetamidobutanoate + NADH + H+ (R05050, EC 1.2.1.3). Catalysed by aldehyde dehydrogenase (NAD+): HB776_00915, HB776_03865.
4) 4-Acetamidobutanoate <=> 4-Aminobutanoate. Reaction R01987. No gene is listed for this step.

## Reaction sequence 91 (genes listed for only part of it)
1) alpha-D-Glucose <=> alpha-D-Glucose 6-phosphate. Reaction R01786 or R02189. No gene is listed for this step.
2) alpha-D-Glucose 6-phosphate <=> D-Glucose 1-phosphate. D-Glucose 1-phosphate <=> alpha-D-Glucose 6-phosphate (R00959, EC 5.4.2.2). Catalysed by phosphoglucomutase: HB776_19265; phosphomannomutase / phosphoglucomutase: HB776_27200.
3) D-Glucose 1-phosphate <=> UDP-glucose. UTP + D-Glucose 1-phosphate <=> Diphosphate + UDP-glucose (R00289, EC 2.7.7.9). Catalysed by UTP--glucose-1-phosphate uridylyltransferase: HB776_20250.

## Reaction sequence 92 (genes listed for only part of it)
1) D-Galactose <=> alpha-D-Galactose (R10619, EC 5.1.3.3). Catalysed by aldose 1-epimerase: HB776_17810.
2) alpha-D-Galactose <=> alpha-D-Galactose 1-phosphate. Reaction R01092. No gene is listed for this step.
3) alpha-D-Galactose 1-phosphate + UDP-glucose <=> UDP-alpha-D-galactose + D-Glucose 1-phosphate. Reaction R00955. No gene is listed for this step.
4) UDP-alpha-D-galactose <=> UDP-glucose. UDP-glucose <=> UDP-alpha-D-galactose (R00291, EC 5.1.3.2). Catalysed by UDP-glucose 4-epimerase: HB776_00860, galE (HB776_02970), galE (HB776_03450), HB776_28175.

## Reaction sequence 93
1) Starch <=> D-Glucose 1-phosphate. Starch + Orthophosphate <=> Amylose + D-Glucose 1-phosphate (R02111, EC 2.4.1.1). Catalysed by glycogen phosphorylase: HB776_27135; 4-alpha-glucanotransferase: malQ (HB776_01475).
2) D-Glucose 1-phosphate <=> D-Glucose 6-phosphate (R08639, EC 5.4.2.2). Catalysed by phosphoglucomutase: HB776_19265; phosphomannomutase / phosphoglucomutase: HB776_27200.

## Reaction sequence 94 (genes listed for only part of it)
1) 1,6-Anhydro-N-acetyl-beta-muramate <=> N-Acetylmuramic acid 6-phosphate. ATP + 1,6-Anhydro-N-acetyl-beta-muramate + H2O <=> ADP + N-Acetylmuramic acid 6-phosphate (R12755, EC 2.7.1.170). Catalysed by anhydro-N-acetylmuramic acid kinase: HB776_08815.
2) N-Acetylmuramic acid 6-phosphate <=> N-Acetylmuramate. Reaction R11785. No gene is listed for this step.
3) N-Acetylmuramate <=> N-Acetylmuramic acid alpha-1-phosphate. N-Acetylmuramate + ATP <=> N-Acetylmuramic acid alpha-1-phosphate + ADP (R11024, EC 2.7.1.221). Catalysed by N-acetylmuramate 1-kinase: tsaE (HB776_24775).
4) N-Acetylmuramic acid alpha-1-phosphate <=> UDP-N-acetylmuramate. Reaction R11025. No gene is listed for this step.

The pathway described above: Metabolic pathways - Tardiphaga robiniae
KEGG pathway trb01100
